Nucleotides and nucleic acids in an organism or community that the file does not name
Subsystem of SRR9222316.asm1 (Gibbons-Lab/2021_microbiome_course_data), a genome-scale metabolic model of an organism or community that the file does not name. It holds 13 reactions and 6 genes.
The model file names no subsystems; reactions are grouped by the subsystem or pathway that their identifiers have in BiGG, VMH, KEGG or MetaCyc, so a group may be only a fragment of its pathway.

- 3 AMP + H2O <-> Adenosine + Phosphate in the cytosol. 3  nucleotidase  3  AMP (EC 3.1.3.6), encoded by k141_57_10. Rhea 27898, 27899; KEGG R01562; MetaNetX MNXR94935.
- 3 UMP + H2O <-> Phosphate + Uridine in the cytosol. 3  nucleotidase  3  UMP (EC 3.1.3.6), encoded by k141_57_10. Rhea 27890, 27891; KEGG R01877; MetaNetX MNXR94932.
- 3 CMP + H2O <-> Cytidine + Phosphate in the cytosol. 3  nucleotidase  3  cMP (EC 3.1.3.6), encoded by k141_57_10. Rhea 27894, 27895; KEGG R02370; MetaNetX MNXR94934.
- Guanosine 3 phosphate + H2O <-> Guanosine + Phosphate in the cytosol. 3  nucleotidase  guanosine 3  phosphate (EC 3.1.3.6), encoded by k141_57_10. Rhea 27862, 27863; KEGG R02148; MetaNetX MNXR94936.
- ATP + Deoxycytidine -> ADP + DCMP + H+ in the cytosol. Deoxycytidine kinase (EC 2.7.1.145, 2.7.1.213, 2.7.1.74), encoded by k141_44_85. Rhea 46040, 46041; KEGG R01666; MetaNetX MNXR95433.
- GTP + NAD+ -> GDP + H+ + NADP+ in the cytosol. NAD kinase  GTP (EC 2.7.1.23), encoded by k141_67_160. MetaNetX MNXR101883.
- DATP + NAD+ -> DADP + H+ + NADP+ in the cytosol. NAD kinase  dATP (EC 2.7.1.23), encoded by k141_67_160. MetaNetX MNXR101884.
- DGTP + NAD+ -> DGDP + H+ + NADP+ in the cytosol. NAD kinase  dGTP (EC 2.7.1.23), encoded by k141_67_160. MetaNetX MNXR101885.
- DCTP + NAD+ -> DCDP + H+ + NADP+ in the cytosol. NAD kinase  dCTP (EC 2.7.1.23), encoded by k141_67_160. MetaNetX MNXR101886.
- DTTP + NAD+ -> DTDP + H+ + NADP+ in the cytosol. NAD kinase  dTTP (EC 2.7.1.23), encoded by k141_67_160. MetaNetX MNXR101887.
- ATP + N2-Formyl-N1-(5-phospho-D-ribosyl)glycinamide + L-Glutamine + H2O -> ADP + 2-(Formamido)-N1-(5-phospho-D-ribosyl)acetamidine + L-Glutamate + 2 H+ + Phosphate in the cytosol. Phosphoribosylformylglycinamidine synthase (EC 6.3.5.3), encoded by k141_68_26 or (k141_44_118 and k141_68_26). Rhea 17129, 17130; MetaNetX MNXR138721.
- ATP + 2-(Formamido)-N1-(5-phospho-D-ribosyl)acetamidine -> ADP + 5-amino-1-(5-phospho-D-ribosyl)imidazole + H+ + Phosphate in the cytosol. Phosphoribosylaminoimidazole synthetase (EC 6.3.3.1), encoded by k141_68_24. Rhea 23032, 23033; MetaNetX MNXR138720.
- 2 H2O + O2 + Urate -> Allantoin + CO2 + Hydrogen peroxide in the cytosol. Uricase (EC 1.7.3.3), no gene assigned. Rhea 30651, 30652; MetaNetX MNXR105159.